AGORA2 Streptococcus pasteurianus 651 SPAS 0 477 18720: Peptide metabolism
Organism: Streptococcus pasteurianus 651 SPAS 0 477 18720
18 reactions and 2 genes.

1. Hydrolysis of L-alanyl-L-aspartate, EC 3.4.11.23
   L-alanyl-L-aspartate + H2O <=> L-alanine + L-aspartate  (cytosol)
   Genes: ADI20_RS07145 or ADI20_RS07270
   MetaNetX MNXR63966

2. Hydrolysis of L-alanyl-L-glutamine, EC 3.4.11.23
   L-alanyl-L-glutamine + H2O <=> L-alanine + L-glutamine  (cytosol)
   Genes: ADI20_RS07145 or ADI20_RS07270
   MetaNetX MNXR63967

3. Hydrolysis of L-alanyl-L-glutamate, EC 3.4.11.23
   L-alanyl-L-glutamate + H2O <=> L-alanine + L-glutamate  (cytosol)
   Genes: ADI20_RS07145 or ADI20_RS07270
   MetaNetX MNXR46338

4. Hydrolysis of L-alanylglycine, EC 3.4.11.23
   L-alanylglycine + H2O <=> L-alanine + Glycine  (cytosol)
   Genes: ADI20_RS07145 or ADI20_RS07270
   MetaNetX MNXR63968

5. Hydrolysis of L-alanyl-L-histidine, EC 3.4.11.23
   L-alanyl-L-histidine + H2O <=> L-alanine + L-histidine  (cytosol)
   Genes: ADI20_RS07145 or ADI20_RS07270
   MetaNetX MNXR63969

6. Hydrolysis of L-alanyl-L-leucine, EC 3.4.11.23
   L-alanyl-L-leucine + H2O <=> L-alanine + L-leucine  (cytosol)
   Genes: ADI20_RS07145 or ADI20_RS07270
   MetaNetX MNXR14387

7. Hydrolysis of L-alanyl-L-threonine, EC 3.4.11.23
   L-alanyl-L-threonine + H2O <=> L-alanine + L-threonine  (cytosol)
   Genes: ADI20_RS07145 or ADI20_RS07270
   MetaNetX MNXR80879

8. Hydrolysis of L-methionyl-L-alanine, EC 3.4.11.23
   H2O + L-methionyl-L-alanine <=> L-alanine + L-methionine  (cytosol)
   Genes: ADI20_RS07145 or ADI20_RS07270
   MetaNetX MNXR80876

9. Hydrolysis of Glycyl-L-methionine, EC 3.4.11.23
   Glycyl-L-methionine + H2O <=> Glycine + L-methionine  (cytosol)
   Genes: ADI20_RS07145 or ADI20_RS07270
   MetaNetX MNXR63965

10. Hydrolysis of Glycyl-L-asparagine, EC 3.4.11.23
   Glycyl-L-asparagine + H2O <=> L-asparagine + Glycine  (cytosol)
   Genes: ADI20_RS07145 or ADI20_RS07270
   MetaNetX MNXR63971

11. Hydrolysis of Glycyl-L-aspartate, EC 3.4.11.23
   Glycyl-L-aspartate + H2O <=> L-aspartate + Glycine  (cytosol)
   Genes: ADI20_RS07145 or ADI20_RS07270
   MetaNetX MNXR63975

12. Hydrolysis of Glycyl-L-glutamine, EC 3.4.11.23
   Glycyl-L-glutamine + H2O <=> L-glutamine + Glycine  (cytosol)
   Genes: ADI20_RS07145 or ADI20_RS07270
   MetaNetX MNXR63972

13. Hydrolysis of Glycyl-L-glutamate, EC 3.4.11.23
   Glycyl-L-glutamate + H2O <=> L-glutamate + Glycine  (cytosol)
   Genes: ADI20_RS07145 or ADI20_RS07270
   MetaNetX MNXR63973

14. Hydrolysis of Glycylleucine, EC 3.4.11.2
   Glycylleucine + H2O <=> Glycine + L-leucine  (cytosol)
   Genes: ADI20_RS07145 or ADI20_RS07270
   MetaNetX MNXR100349

15. Hydrolysis of Glycylphenylalanine, EC 3.4.11.2
   Glycylphenylalanine + H2O <=> Glycine + L-phenylalanine  (cytosol)
   Genes: ADI20_RS07145 or ADI20_RS07270
   MetaNetX MNXR100357

16. Hydrolysis of Prolylglycine, EC 3.4.13.18
   Glycylproline + H2O <=> Glycine + L-proline  (cytosol)
   Genes: ADI20_RS07145 or ADI20_RS07270
   MetaNetX MNXR100360

17. Hydrolysis of Glycyl-L-tyrosine, EC 3.4.11.23
   Glycyl-L-tyrosine + H2O <=> Glycine + L-tyrosine  (cytosol)
   Genes: ADI20_RS07145 or ADI20_RS07270
   MetaNetX MNXR29607

18. Gly-Cys aminopeptidase
   Gly-Cys + H2O => L-cysteine + Glycine  (cytosol)
   Genes: ADI20_RS07145 or ADI20_RS07270
   MetaNetX MNXR29604

Genes: ADI20_RS07145, ADI20_RS07270